Cardiolipin Biosynthesis CL(i-12:0/a-17:0/i-16:0/a-21:0) (SMP0050275, PW051183)

Organism: Homo sapiens
Category: Disease

Summary
Cardiolipin (CL) is an important component of the inner mitochondrial membrane where it constitutes about 20% of the total lipid composition. It is essential for the optimal function of numerous enzymes that are involved in mitochondrial energy metabolism. (Wikipedia) Cardiolipin biosynthesis occurs mainly in the mitochondria, but there also exists an alternative synthesis route for CDP-diacylglycerol that takes place in the endoplasmic reticulum. This second route may supplement this pathway. All membrane-localized enzymes are coloured dark green in the image. First, dihydroxyacetone phosphate (or glycerone phosphate) from glycolysis is used by the cytosolic enzyme glycerol-3-phosphate dehydrogenase [NAD(+)] to synthesize sn-glycerol 3-phosphate. Second, the mitochondrial outer membrane enzyme glycerol-3-phosphate acyltransferase esterifies an acyl-group to the sn-1 position of sn-glycerol 3-phosphate to form 1-acyl-sn-glycerol 3-phosphate (lysophosphatidic acid or LPA). Third, the enzyme 1-acyl-sn-glycerol-3-phosphate acyltransferase converts LPA into phosphatidic acid (PA or 1,2-diacyl-sn-glycerol 3-phosphate) by esterifying an acyl-group to the sn-2 position of the glycerol backbone. PA is then transferred to the inner mitochondrial membrane to continue cardiolipin synthesis. Fourth, magnesium-dependent phosphatidate cytidylyltransferase catalyzes the conversion of PA into CDP-diacylglycerol. Fifth, CDP-diacylglycerol--glycerol-3-phosphate 3-phosphatidyltransferase synthesizes phosphatidylglycerophosphate (PGP). Sixth, phosphatidylglycerophosphatase and protein-tyrosine phosphatase dephosphorylates PGP to form phosphatidylglycerol (PG). Last, cardiolipin synthase catalyzes the synthesis of cardiolipin by transferring a phosphatidyl group from a second CDP-diacylglycerol to PG. It requires a divalent metal cation cofactor. Newly synthesized cardiolipins undergo remodeling, a process carried out by the enzyme tafazzin. A mutated tafazzin gene disrupts this post-synthetic remodeling and causes Barth syndrome (BTHS), an X-linked human disease (PMID: 16973164). BTHS patients seem to lack acyl specificity and consequently, many potential cardiolipin species can exist (PMID: 16226238).

Proteins
Phosphatidate cytidylyltransferase 2 (CDS2, O95674); Cardiolipin synthase (CRLS1, Q9UJA2); CDP-diacylglycerol--glycerol-3-phosphate 3-phosphatidyltransferase, mitochondrial (PGS1, Q32NB8); Glycerol-3-phosphate acyltransferase 1, mitochondrial (GPAM, Q9HCL2); Glycerol-3-phosphate dehydrogenase [NAD(+)], cytoplasmic (GPD1, P21695); Phosphatidylglycerophosphatase and protein-tyrosine phosphatase 1 (PTPMT1, Q8WUK0); 1-acyl-sn-glycerol-3-phosphate acyltransferase epsilon (AGPAT5, Q9NUQ2)

Metabolites
Anteisoheptadecanoyl-CoA; CDP-DG(i-12:0/a-17:0); CDP-DG(i-16:0/a-21:0); CL(i-12:0/a-17:0/i-16:0/a-21:0); Coenzyme A; Cytidine monophosphate; Cytidine triphosphate; Dihydroxyacetone phosphate; Glycerol 3-phosphate; Hydrogen Ion; Isododecanoyl-CoA; LPA(i-12:0/0:0); NAD; NADH; PA(i-12:0/a-17:0); PG(i-12:0/a-17:0); PGP(i-12:0/a-17:0); Phosphate; Pyrophosphate; Water

Steps
1. NADH + Dihydroxyacetone phosphate + Hydrogen Ion => NAD + Glycerol 3-phosphate; enzyme: Glycerol-3-phosphate dehydrogenase [NAD(+)], cytoplasmic (GPD1)
2. Isododecanoyl-CoA + Glycerol 3-phosphate => Coenzyme A + LPA(i-12:0/0:0); enzyme: Glycerol-3-phosphate acyltransferase 1, mitochondrial (GPAM)
3. LPA(i-12:0/0:0) + Anteisoheptadecanoyl-CoA => Coenzyme A + PA(i-12:0/a-17:0); enzyme: 1-acyl-sn-glycerol-3-phosphate acyltransferase epsilon (AGPAT5)
4. Cytidine triphosphate + PA(i-12:0/a-17:0) => CDP-DG(i-12:0/a-17:0) + Pyrophosphate; enzyme: Phosphatidate cytidylyltransferase 2 (CDS2); EC 2.7.7.41
5. CDP-DG(i-12:0/a-17:0) + Glycerol 3-phosphate => Cytidine monophosphate + PGP(i-12:0/a-17:0); enzyme: CDP-diacylglycerol--glycerol-3-phosphate 3-phosphatidyltransferase, mitochondrial (PGS1); EC 2.7.8.5
6. Water + PGP(i-12:0/a-17:0) => Phosphate + PG(i-12:0/a-17:0); enzyme: Phosphatidylglycerophosphatase and protein-tyrosine phosphatase 1 (PTPMT1)
7. CDP-DG(i-16:0/a-21:0) + PG(i-12:0/a-17:0) => Cytidine monophosphate + CL(i-12:0/a-17:0/i-16:0/a-21:0); enzyme: Cardiolipin synthase (CRLS1)

Linked pathways
Glycolysis via Dihydroxyacetone phosphate

References
PMID 16678169, PMID 21173190, PMID 22409430, PMID 18238778, PMID 16460752, PMID 24549054, PMID 7772607, PMID 14702039, PMID 17974005